A KEGG organism pathway
Organism: Chlamydia psittaci NJ1 (Prokaryotes > Bacteria > Chlamydiota > Chlamydia)
Genes are placed on KEGG's reference pathway by orthology. The organism may not use every step.

[Interactions and regulation (reference wiring, genes placed by orthology)]
* L-Arginine is linked to artJ (relation type not given).
* Lipoprotein is linked to the complex of B712_0579 [lolD] + B712_0578 [lolC_E_F] (relation type not given).
* L-Arginine/L-Lysine/L-Histidine is linked to the complex of B712_0593 [artQ] + artM (relation type not given).
* Lipopolysaccharide is linked to the complex of B712_0023 [lptB] + B712_0820 [lptG] + B712_0819 [lptF] (relation type not given).
* D-Methionine is linked to the complex of B712_0547 [metN] + B712_0548 [metI] + B712_0549 [metQ] (relation type not given).
* Oligopeptide is linked to the complex of B712_0649 [oppF] + B712_0650 [oppD] + B712_0648 [oppC] + B712_0647 [oppB] + B712_0590 [oppA] (relation type not given).
* Phospholipid is linked to the complex of B712_0676 [mlaF] + B712_0677 [mlaE] + B712_0675 [mlaD] (relation type not given).
* Zinc cation is linked to the complex of B712_0229 [znuC] + B712_0230 [znuA] (relation type not given).
* Zinc cation/Manganese/Fe2+ is linked to the complex of B712_0482 [troB] + B712_0484 [troD] + B712_0483 [troC] + B712_0481 [troA] (relation type not given).
* Biotin is linked to B712_0754 [bioY] (relation type not given).
* Biotin is linked to B712_0754 [bioY] (relation type not given).

[Genes]
* B712_0675: mce related family protein [K02067]
* B712_0677: hypothetical protein [K02066]
* B712_0676: ABC transporter family protein [K02065]
* artJ (B712_0291): arginine Periplasmic Binding Protein [K09996]
* B712_0593: amino ABC transporter, permease, 3-TM region, His/Glu/Gln/Arg/opine family domain protein [K17077]
* artM (B712_0594): arginine transport ATP-binding protein ArtM [K23060; EC 7.4.2.1]
* B712_0549: NLPA lipofamily protein [K02073]
* B712_0548: binding--dependent transport system inner membrane component family protein [K02072]
* B712_0547: ABC transporter family protein [K02071]
* B712_0590: bacterial extracellular solute-binding s, 5 Middle family protein [K15580]
* B712_0647: binding--dependent transport system inner membrane component family protein [K15581]
* B712_0648: binding--dependent transport system inner membrane component family protein [K15582]
* B712_0650: ABC transporter family protein [K15583]
* B712_0649: ABC transporter family protein [K10823]
* B712_0230: periplasmic solute binding family protein [K09815]
* B712_0229: ABC transporter family protein [K09817; EC 7.2.2.20]
* B712_0481: periplasmic solute binding family protein [K11707]
* B712_0483: iron dependent repressor, metal binding and dimerization domain protein [K11708]
* B712_0484: ABC 3 transport family protein [K11709]
* B712_0482: ABC transporter family protein [K11710; EC 7.2.2.5]
* B712_0754: bioY family protein [K03523]
* B712_0578: permease family protein [K09808]
* B712_0579: ABC transporter family protein [K09810; EC 7.6.2.-]
* B712_0819: hypothetical protein [K07091]
* B712_0820: hypothetical protein [K11720]
* B712_0023: ABC transporter family protein [K06861; EC 7.5.2.5]

Name of this pathway: ABC transporters - Chlamydia psittaci NJ1
KEGG pathway cpsn02010
Class: Environmental Information Processing > Membrane transport
